Path2Models BMID000000142432: Inositol phosphate metabolism
Organism: Mycobacterium intracellulare (strain ATCC 13950 / DSM 43223 / JCM 6384 / NCTC 13025 / 3600)
7 reactions and 7 genes.
The model assigns no subsystems; reactions are grouped by the KEGG pathway of their KEGG reaction, so a group may be only a fragment of its pathway. Arrows are two-way because the pipeline did not curate directions.

reaction | equation | compartment | EC | gene rule | PMID
MNXR5115_i: D-glyceraldehyde-3-phosphate aldose-ketose-isomerase | glycerone phosphate <=> D-glyceraldehyde 3-phosphate | intracellular | 5.3.1.1 | tpiA [OCU_31800] | -
MNXR60386_i: 1D-myo-inositol-3-phosphate lyase (isomerizing) | beta-D-glucose 6-phosphate(2-) <=> 1D-myo-inositol 3-phosphate(2-) | intracellular | 5.5.1.4 | OCU_RS25325 [OCU_00630] | -
MNXR3546_i: 1D-myo-Inositol 3-phosphate phosphohydrolase | H2O + 1D-myo-inositol 3-phosphate(2-) <=> myo-inositol + phosphate | intracellular | 3.1.3.25 | OCU_RS39630 [OCU_30150] or OCU_RS41600 [OCU_34250] or OCU_RS46135 [OCU_43520] | -
MNXR3547_i: 1D-myo-Inositol 4-phosphate phosphohydrolase | H2O + 1D-myo-inositol 4-phosphate(2-) <=> myo-inositol + phosphate | intracellular | 3.1.3.25 | OCU_RS39630 [OCU_30150] or OCU_RS41600 [OCU_34250] or OCU_RS46135 [OCU_43520] | -
MNXR3542_i: 1D-myo-Inositol 1-phosphate phosphohydrolase | H2O + 1D-myo-inositol 1-phosphate(2-) <=> myo-inositol + phosphate | intracellular | 3.1.3.25 | OCU_RS39630 [OCU_30150] or OCU_RS41600 [OCU_34250] or OCU_RS46135 [OCU_43520] | -
MNXR3607_i: 3-Oxopropanoate:NAD+ oxidoreductase (decarboxylating, CoA-acetylating) | CoA + 3-oxopropanoate + NAD(+) <=> NADH(2-) + CO(2) + acetyl-CoA(4-) | intracellular | 1.2.1.-, 1.2.1.18, 1.2.1.27 | OCU_RS31595 [OCU_13490] or OCU_RS45800 [OCU_42840] | -
MNXR5704_i: 3-Oxopropanoate:NADP+ oxidoreductase (decarboxylating, CoA-acetylating) | CO(2) + acetyl-CoA(4-) + NADPH <=> CoA + 3-oxopropanoate + NADP(+) | intracellular | 1.2.1.-, 1.2.1.18 | OCU_RS31595 [OCU_13490] or OCU_RS45800 [OCU_42840] | -